One subsystem of KBase model GCF_001483385.1, a genome-scale metabolic model of Tenacibaculum dicentrarchi: 3 reactions and 1 gene.
The model file names no subsystems; reactions are grouped by the subsystem or pathway that their identifiers have in BiGG, VMH, KEGG or MetaCyc, so a group may be only a fragment of its pathway.

- APS + trdrd => AMP + H+ + Sulfite + trdox in the cytosol. AMP,sulfite:thioredoxin-disulfide oxidoreductase(adenosine-5'-phosphosulfate-forming) (EC 1.8.4.10), encoded by AUW17_RS05570.
- 3-phosphoadenylylsulfate + trdrd => Adenosine 3-5-bisphosphate + H+ + Sulfite + trdox in the cytosol. adenosine 3',5'-bisphosphate,sulfite:oxidized-thioredoxin oxidoreductase (3'-phosphoadenosine-5'-phosphosulfate -forming) (EC 1.8.4.8), encoded by AUW17_RS05570.
- NH3 + H+ + 2-Oxobutyrate + H2S => H2O + Homocysteine in the cytosol. L-homocysteine hydrogen-sulfide-lyase (deaminating; 2-oxobutanoate-forming) (EC 4.4.1.2), no gene assigned.

Subsystem: Sulfur metabolism